One subsystem of Staphylococcus_aureus_RF122_SEED_model (yw595/SEED), a genome-scale metabolic model of Staphylococcus aureus RF122: 5 reactions and 3 genes.

1. D-Glycerate:NADP+ 2-oxidoreductase, EC 1.1.1.26
   NAD + Glycerate <-> NADH + H+ + Hydroxypyruvate  (cytosol)
   Genes: (peg.2017) or (peg.896)

2. D-Glycerate:NADP+ 2-oxidoreductase, EC 1.1.1.79
   NADP + Glycerate <-> NADPH + H+ + Hydroxypyruvate  (cytosol)
   Genes: (peg.2017) or (peg.896)

3. 2-Phosphoglycolate phosphohydrolase, EC 3.1.3.18
   H2O + 2-Phosphoglycolate -> Phosphate + H+ + Glycolate  (cytosol)
   Genes: peg.19

4. Glycolate:NAD+ oxidoreductase, EC 1.1.1.26
   NAD + Glycolate <-> NADH + Glyoxalate + H+  (cytosol)
   Genes: (peg.2017) or (peg.896)

5. Glycolate:NADP+ oxidoreductase, EC 1.1.1.79
   NADP + Glycolate <-> NADPH + Glyoxalate + H+  (cytosol)
   Genes: (peg.2017) or (peg.896)

Subsystem: Glycolate, glyoxylate interconversions